Metabolic pathways - Xenorhabdus bovienii CS03 (part 3 of 9)
KEGG pathway xbv01100
Organism: Xenorhabdus bovienii CS03 (Prokaryotes > Bacteria > Enterobacteria > Xenorhabdus)
The steps and any description are KEGG's general ones. This genome's genes are matched to them by orthology.

Methionine biosynthesis, aspartate => homoserine => methionine (module M00017, complete in this genome)
Step 3: L-Aspartate 4-semialdehyde <=> L-Homoserine. L-Homoserine + NAD+ <=> L-Aspartate 4-semialdehyde + NADH + H+ (R01773, EC 1.1.1.3). Catalysed by bifunctional aspartokinase / homoserine dehydrogenase 1: thrA; bifunctional aspartokinase / homoserine dehydrogenase 2: metL. Alternatively: L-Homoserine + NADP+ <=> L-Aspartate 4-semialdehyde + NADPH + H+ (R01775, EC 1.1.1.3). Catalysed by bifunctional aspartokinase / homoserine dehydrogenase 1: thrA; bifunctional aspartokinase / homoserine dehydrogenase 2: metL.
Step 4: L-Homoserine <=> O-Succinyl-L-homoserine. Succinyl-CoA + L-Homoserine <=> CoA + O-Succinyl-L-homoserine (R01777, EC 2.3.1.46). Catalysed by homoserine O-succinyltransferase/O-acetyltransferase: metA (XBW1_4134).
Step 5: O-Succinyl-L-homoserine <=> L-Cystathionine. O-Succinyl-L-homoserine + L-Cysteine <=> L-Cystathionine + Succinate (R03260, EC 2.5.1.48). Catalysed by cystathionine gamma-synthase: metB (XBW1_4629).
Step 6: From the product of step 3: L-Homoserine <=> O-Phospho-L-homoserine. ATP + L-Homoserine <=> ADP + O-Phospho-L-homoserine (R01771, EC 2.7.1.39). Catalysed by homoserine kinase: thrB (XBW1_1097).
Step 7: O-Phospho-L-homoserine <=> L-Cystathionine. Reaction R13363. No gene is listed for this step.
Step 8: L-Cystathionine <=> L-Homocysteine. L-Cystathionine + H2O <=> L-Homocysteine + Ammonia + Pyruvate (R01286, EC 4.4.1.13). Catalysed by cysteine-S-conjugate beta-lyase: metC (XBW1_1038); cysteine-S-conjugate beta-lyase: patB (XBW1_0105).
Step 9: L-Homocysteine <=> L-Methionine. 5-Methyltetrahydropteroyltri-L-glutamate + L-Homocysteine <=> Tetrahydropteroyltri-L-glutamate + L-Methionine (R04405, EC 2.1.1.14). Catalysed by 5-methyltetrahydropteroyltriglutamate--homocysteine methyltransferase: metE (XBW1_4083).

Phenylacetate degradation, phenylaxetate => acetyl-CoA/succinyl-CoA (module M00878, complete in this genome)
Step 1: Phenylacetic acid <=> Phenylacetyl-CoA. ATP + Phenylacetic acid + CoA <=> AMP + Diphosphate + Phenylacetyl-CoA (R02539, EC 6.2.1.30). Catalysed by phenylacetate-CoA ligase: paaK (XBW1_0154).
Step 2: Phenylacetyl-CoA <=> 2-(1,2-Epoxy-1,2-dihydrophenyl)acetyl-CoA. Phenylacetyl-CoA + Oxygen + NADPH + H+ <=> 2-(1,2-Epoxy-1,2-dihydrophenyl)acetyl-CoA + H2O + NADP+ (R09838, EC 1.14.13.149). Catalysed by ring-1,2-phenylacetyl-CoA epoxidase subunit PaaA: paaA (XBW1_0164); ring-1,2-phenylacetyl-CoA epoxidase subunit PaaB: paaB (XBW1_0163); ring-1,2-phenylacetyl-CoA epoxidase subunit PaaC: paaC (XBW1_0162); ring-1,2-phenylacetyl-CoA epoxidase subunit PaaD: paaD (XBW1_0161); ring-1,2-phenylacetyl-CoA epoxidase subunit PaaE: paaE (XBW1_0160).
Step 3: 2-(1,2-Epoxy-1,2-dihydrophenyl)acetyl-CoA <=> 2-Oxepin-2(3H)-ylideneacetyl-CoA (R09837, EC 5.3.3.18). Catalysed by 2-(1,2-epoxy-1,2-dihydrophenyl)acetyl-CoA isomerase: paaG (XBW1_0158).
Step 4: 2-Oxepin-2(3H)-ylideneacetyl-CoA <=> 3-Oxo-5,6-dehydrosuberyl-CoA semialdehyde. 2-Oxepin-2(3H)-ylideneacetyl-CoA + H2O <=> 3-Oxo-5,6-dehydrosuberyl-CoA semialdehyde (R09836, EC 3.3.2.12). Catalysed by oxepin-CoA hydrolase / 3-oxo-5,6-dehydrosuberyl-CoA semialdehyde dehydrogenase: maoC (XBW1_0165).
Step 5: 3-Oxo-5,6-dehydrosuberyl-CoA semialdehyde <=> 3-Oxo-5,6-dehydrosuberyl-CoA. 3-Oxo-5,6-dehydrosuberyl-CoA semialdehyde + NADP+ + H2O <=> 3-Oxo-5,6-dehydrosuberyl-CoA + NADPH + H+ (R09820, EC 1.2.1.91). Catalysed by oxepin-CoA hydrolase / 3-oxo-5,6-dehydrosuberyl-CoA semialdehyde dehydrogenase: maoC.
Step 6: 3-Oxo-5,6-dehydrosuberyl-CoA <=> 5-Carboxy-2-pentenoyl-CoA. 3-Oxo-5,6-dehydrosuberyl-CoA + CoA <=> 5-Carboxy-2-pentenoyl-CoA + Acetyl-CoA (R09839, EC 2.3.1.223). Catalysed by 3-oxo-5,6-didehydrosuberyl-CoA/3-oxoadipyl-CoA thiolase: paaJ (XBW1_0155); 2-(1,2-epoxy-1,2-dihydrophenyl)acetyl-CoA isomerase: paaG.
Step 7: 5-Carboxy-2-pentenoyl-CoA <=> (3S)-3-Hydroxyadipyl-CoA. 5-Carboxy-2-pentenoyl-CoA + H2O <=> (3S)-3-Hydroxyadipyl-CoA (R06942, EC 4.2.1.17). Catalysed by enoyl-CoA hydratase: paaF; 3-hydroxyacyl-CoA dehydrogenase / enoyl-CoA hydratase / 3-hydroxybutyryl-CoA epimerase: fadJ; 3-hydroxyacyl-CoA dehydrogenase / enoyl-CoA hydratase / 3-hydroxybutyryl-CoA epimerase / enoyl-CoA isomerase: fadB.
Step 8: (3S)-3-Hydroxyadipyl-CoA <=> 3-Oxoadipyl-CoA. (3S)-3-Hydroxyadipyl-CoA + NAD+ <=> 3-Oxoadipyl-CoA + NADH + H+ (R06941, EC 1.1.1.157, 1.1.1.35). Catalysed by 3-hydroxybutyryl-CoA dehydrogenase: paaH (XBW1_0157), xcnB (XBW1_0726), hbd (XBW1_2552); 3-hydroxyacyl-CoA dehydrogenase / enoyl-CoA hydratase / 3-hydroxybutyryl-CoA epimerase: fadJ; 3-hydroxyacyl-CoA dehydrogenase / enoyl-CoA hydratase / 3-hydroxybutyryl-CoA epimerase / enoyl-CoA isomerase: fadB.
Step 9: 3-Oxoadipyl-CoA <=> Succinyl-CoA. Succinyl-CoA + Acetyl-CoA <=> CoA + 3-Oxoadipyl-CoA (R00829, EC 2.3.1.16, 2.3.1.174). Catalysed by acetyl-CoA acyltransferase: fadI, fadA; 3-oxo-5,6-didehydrosuberyl-CoA/3-oxoadipyl-CoA thiolase: paaJ.

Thiamine biosynthesis, prokaryotes, AIR (+ DXP/tyrosine) => TMP/TPP (module M00127, complete in this genome)
Step 1: Sulfur-carrier protein <=> Adenylyl-[sulfur-carrier protein]. Sulfur-carrier protein + ATP <=> Adenylyl-[sulfur-carrier protein] + Diphosphate (R07459, EC 2.7.7.73). Catalysed by sulfur carrier protein ThiS adenylyltransferase: thiF (XBW1_0430).
Step 2: Adenylyl-[sulfur-carrier protein] <=> Thiocarboxy-[sulfur-carrier protein]. [Enzyme]-S-sulfanylcysteine + Adenylyl-[sulfur-carrier protein] + Reduced acceptor <=> AMP + Thiocarboxy-[sulfur-carrier protein] + [Enzyme]-cysteine + Acceptor (R07461, EC 2.8.1.4). Catalysed by tRNA uracil 4-sulfurtransferase: thiI (XBW1_0959).
Step 3: New starting compound: L-Tyrosine <=> Iminoglycine. L-Tyrosine + S-Adenosyl-L-methionine + Reduced acceptor <=> Iminoglycine + 4-Cresol + 5'-Deoxyadenosine + L-Methionine + Acceptor (R10246, EC 4.1.99.19). Catalysed by 2-iminoacetate synthase: thiH (XBW1_0427).
Step 4: 1-Deoxy-D-xylulose 5-phosphate + Iminoglycine + Thiocarboxy-[sulfur-carrier protein] <=> 2-[(2R,5Z)-2-Carboxy-4-methylthiazol-5(2H)-ylidene]ethyl phosphate. 1-Deoxy-D-xylulose 5-phosphate + Iminoglycine + Thiocarboxy-[sulfur-carrier protein] <=> 2-[(2R,5Z)-2-Carboxy-4-methylthiazol-5(2H)-ylidene]ethyl phosphate + Sulfur-carrier protein + 2 H2O (R10247, EC 2.8.1.10). Catalysed by thiazole synthase: thiG (XBW1_0428).
Step 5: 2-[(2R,5Z)-2-Carboxy-4-methylthiazol-5(2H)-ylidene]ethyl phosphate <=> 2-(2-Carboxy-4-methylthiazol-5-yl)ethyl phosphate. Reaction R09977. No gene is listed for this step.
Step 6: New starting compound: Aminoimidazole ribotide <=> 4-Amino-2-methyl-5-(phosphooxymethyl)pyrimidine. Aminoimidazole ribotide + S-Adenosyl-L-methionine <=> 4-Amino-2-methyl-5-(phosphooxymethyl)pyrimidine + 5'-Deoxyadenosine + L-Methionine + Formate + CO (R03472, EC 4.1.99.17). Catalysed by phosphomethylpyrimidine synthase: thiC (XBW1_0432).
Step 7: 4-Amino-2-methyl-5-(phosphooxymethyl)pyrimidine <=> 4-Amino-5-hydroxymethyl-2-methylpyrimidine diphosphate. ATP + 4-Amino-2-methyl-5-(phosphooxymethyl)pyrimidine <=> ADP + 4-Amino-5-hydroxymethyl-2-methylpyrimidine diphosphate (R04509, EC 2.7.4.7). Catalysed by hydroxymethylpyrimidine/phosphomethylpyrimidine kinase: thiD (XBW1_2418).
Step 8: 4-Amino-5-hydroxymethyl-2-methylpyrimidine diphosphate + 2-(2-Carboxy-4-methylthiazol-5-yl)ethyl phosphate <=> Thiamin monophosphate. 4-Amino-5-hydroxymethyl-2-methylpyrimidine diphosphate + 2-(2-Carboxy-4-methylthiazol-5-yl)ethyl phosphate <=> Thiamin monophosphate + Diphosphate + CO2 (R10712, EC 2.5.1.3). Catalysed by thiamine-phosphate pyrophosphorylase: thiE (XBW1_0431).
Step 9: Thiamin monophosphate <=> Thiamin diphosphate. ATP + Thiamin monophosphate <=> ADP + Thiamin diphosphate (R00617, EC 2.7.4.16). Catalysed by thiamine-monophosphate kinase: thiL (XBW1_0972).

Deoxyribonucleotide biosynthesis, ADP/GDP/CDP/UDP => dATP/dGTP/dCTP/dUTP (module M00053, complete in this genome)
Step 1: ADP <=> dADP. dADP + Thioredoxin disulfide + H2O <=> Thioredoxin + ADP (R02017, EC 1.17.4.1). Catalysed by ribonucleoside-diphosphate reductase alpha chain: nrdA (XBW1_2761); ribonucleoside-diphosphate reductase beta chain: nrdB (XBW1_2759).
Step 2: dADP <=> dATP. ATP + dADP <=> ADP + dATP (R01137, EC 2.7.4.6). Catalysed by nucleoside-diphosphate kinase: ndk (XBW1_1790).
Step 3: New starting compound: GDP <=> dGDP. dGDP + Thioredoxin disulfide + H2O <=> GDP + Thioredoxin (R02019, EC 1.17.4.1). Catalysed by ribonucleoside-diphosphate reductase alpha chain: nrdA; ribonucleoside-diphosphate reductase beta chain: nrdB.
Step 4: dGDP <=> dGTP. ATP + dGDP <=> ADP + dGTP (R01857, EC 2.7.4.6). Catalysed by nucleoside-diphosphate kinase: ndk.
Step 5: New starting compound: CDP <=> dCDP. dCDP + Thioredoxin disulfide + H2O <=> Thioredoxin + CDP (R02024, EC 1.17.4.1). Catalysed by ribonucleoside-diphosphate reductase alpha chain: nrdA; ribonucleoside-diphosphate reductase beta chain: nrdB.
Step 6: dCDP <=> dCTP. ATP + dCDP <=> ADP + dCTP (R02326, EC 2.7.4.6). Catalysed by nucleoside-diphosphate kinase: ndk.
Step 7: New starting compound: UDP <=> dUDP. dUDP + Thioredoxin disulfide + H2O <=> Thioredoxin + UDP (R02018, EC 1.17.4.1). Catalysed by ribonucleoside-diphosphate reductase alpha chain: nrdA; ribonucleoside-diphosphate reductase beta chain: nrdB.
Step 8: dUDP <=> dUTP. ATP + dUDP <=> ADP + dUTP (R02331, EC 2.7.4.6). Catalysed by nucleoside-diphosphate kinase: ndk.

Gluconeogenesis, oxaloacetate => fructose-6P (module M00003, complete in this genome)
Step 1: Oxaloacetate <=> Phosphoenolpyruvate. ATP + Oxaloacetate <=> ADP + Phosphoenolpyruvate + CO2 (R00341, EC 4.1.1.49). Catalysed by phosphoenolpyruvate carboxykinase (ATP): pckA (XBW1_0074).
Step 2: Phosphoenolpyruvate <=> 2-Phospho-D-glycerate. 2-Phospho-D-glycerate <=> Phosphoenolpyruvate + H2O (R00658, EC 4.2.1.11). Catalysed by enolase 1/2/3: eno (XBW1_3956).
Step 3: 2-Phospho-D-glycerate <=> 3-Phospho-D-glycerate (R01518, EC 5.4.2.11). Catalysed by 2,3-bisphosphoglycerate-dependent phosphoglycerate mutase: gpmA (XBW1_3477); 2,3-bisphosphoglycerate-dependent phosphoglycerate mutase: gpmB (XBW1_1103).
Step 4: 3-Phospho-D-glycerate <=> 3-Phospho-D-glyceroyl phosphate. ATP + 3-Phospho-D-glycerate <=> ADP + 3-Phospho-D-glyceroyl phosphate (R01512, EC 2.7.2.3). Catalysed by phosphoglycerate kinase: pgk (XBW1_1441).
Step 5: 3-Phospho-D-glyceroyl phosphate <=> D-Glyceraldehyde 3-phosphate. D-Glyceraldehyde 3-phosphate + Orthophosphate + NAD+ <=> 3-Phospho-D-glyceroyl phosphate + NADH + H+ (R01061, EC 1.2.1.12). Catalysed by glyceraldehyde 3-phosphate dehydrogenase (phosphorylating): gapA (XBW1_2244).
Step 6: D-Glyceraldehyde 3-phosphate <=> Glycerone phosphate (R01015, EC 5.3.1.1). Catalysed by triosephosphate isomerase (TIM): tpiA (XBW1_4647).
Step 7: Glycerone phosphate + D-Glyceraldehyde 3-phosphate <=> D-Fructose 1,6-bisphosphate. D-Fructose 1,6-bisphosphate <=> Glycerone phosphate + D-Glyceraldehyde 3-phosphate (R01068, EC 4.1.2.13). Catalysed by fructose-bisphosphate aldolase, class II: fba (XBW1_1442); fructose-bisphosphate aldolase, class I: fbaB (XBW1_2417).
Step 8: D-Fructose 1,6-bisphosphate <=> D-Fructose 6-phosphate. D-Fructose 1,6-bisphosphate + H2O <=> D-Fructose 6-phosphate + Orthophosphate (R00762, EC 3.1.3.11). Catalysed by fructose-1,6-bisphosphatase I: fbp (XBW1_4437).

Siroheme biosynthesis, glutamyl-tRNA => siroheme (module M00846, complete in this genome)
Step 1: L-Glutamyl-tRNA(Glu) <=> (S)-4-Amino-5-oxopentanoate. Reaction R04109 (hemA), as in step 2 of module M00121.
Step 2: (S)-4-Amino-5-oxopentanoate <=> 5-Aminolevulinate. Reaction R02272 (hemL), as in step 3 of module M00121.
Step 3: 5-Aminolevulinate <=> Porphobilinogen. Reaction R00036 (hemB), as in step 4 of module M00121.
Step 4: Porphobilinogen <=> Hydroxymethylbilane. Reaction R00084 (hemC), as in step 5 of module M00121.
Step 5: Hydroxymethylbilane <=> Uroporphyrinogen III. Reaction R03165 (hemD), as in step 6 of module M00121.
Step 6: Uroporphyrinogen III <=> Precorrin 2. 2 S-Adenosyl-L-methionine + Uroporphyrinogen III <=> 2 S-Adenosyl-L-homocysteine + Precorrin 2 (R03194, EC 2.1.1.107). Catalysed by uroporphyrin-III C-methyltransferase / precorrin-2 dehydrogenase / sirohydrochlorin ferrochelatase: cysG (XBW1_4049); uroporphyrin-III C-methyltransferase: XBW1_1557; uroporphyrin-III C-methyltransferase: hemX (XBW1_4518).
Step 7: Precorrin 2 <=> Sirohydrochlorin. Precorrin 2 + NAD+ <=> Sirohydrochlorin + NADH + H+ (R03947, EC 1.3.1.76). Catalysed by uroporphyrin-III C-methyltransferase / precorrin-2 dehydrogenase / sirohydrochlorin ferrochelatase: cysG.
Step 8: Sirohydrochlorin <=> Siroheme. Siroheme + 2 H+ <=> Fe2+ + Sirohydrochlorin (R02864, EC 4.99.1.4). Catalysed by uroporphyrin-III C-methyltransferase / precorrin-2 dehydrogenase / sirohydrochlorin ferrochelatase: cysG.

PreQ1 biosynthesis, GTP => 7-Aminomethyl-7-deazaguanine (module M00988, complete in this genome)
Step 1: GTP <=> Formamidopyrimidine nucleoside triphosphate. Reaction R00428 (folE), as in step 1 of module M00126.
Step 2: Formamidopyrimidine nucleoside triphosphate <=> 2,5-Diaminopyrimidine nucleoside triphosphate. Reaction R05046 (folE), as in step 2 of module M00126.
Step 3: 2,5-Diaminopyrimidine nucleoside triphosphate <=> 2,5-Diamino-6-(5'-triphosphoryl-3',4'-trihydroxy-2'-oxopentyl)-amino-4-oxopyrimidine. Reaction R05048 (folE), as in step 3 of module M00126.
Step 4: 2,5-Diamino-6-(5'-triphosphoryl-3',4'-trihydroxy-2'-oxopentyl)-amino-4-oxopyrimidine <=> 7,8-Dihydroneopterin 3'-triphosphate. Reaction R04639 (folE), as in step 4 of module M00126.
Step 5: 7,8-Dihydroneopterin 3'-triphosphate <=> 6-Carboxy-5,6,7,8-tetrahydropterin. 7,8-Dihydroneopterin 3'-triphosphate + H2O <=> 6-Carboxy-5,6,7,8-tetrahydropterin + Acetaldehyde + Triphosphate (R09959, EC 4.1.2.50). Catalysed by 6-pyruvoyltetrahydropterin/6-carboxytetrahydropterin synthase: queD (XBW1_4053).
Step 6: 6-Carboxy-5,6,7,8-tetrahydropterin <=> 7-Carboxy-7-carbaguanine. 6-Carboxy-5,6,7,8-tetrahydropterin <=> 7-Carboxy-7-carbaguanine + Ammonia (R10002, EC 4.3.99.3). Catalysed by 7-carboxy-7-deazaguanine synthase: ygcF (XBW1_4054).
Step 7: 7-Carboxy-7-carbaguanine <=> 7-Cyano-7-carbaguanine. 2 ATP + Ammonia + 7-Carboxy-7-carbaguanine <=> 2 AMP + 2 Diphosphate + 7-Cyano-7-carbaguanine (R09978, EC 6.3.4.20). Catalysed by 7-cyano-7-deazaguanine synthase: queC (XBW1_0934).
Step 8: 7-Cyano-7-carbaguanine <=> 7-Aminomethyl-7-carbaguanine. 7-Aminomethyl-7-carbaguanine + 2 NADP+ <=> 7-Cyano-7-carbaguanine + 2 NADPH + 2 H+ (R07605, EC 1.7.1.13). Catalysed by 7-cyano-7-deazaguanine reductase: queF (XBW1_4187).

Shikimate pathway, phosphoenolpyruvate + erythrose-4P => chorismate (module M00022, complete in this genome)
Step 1: Phosphoenolpyruvate + D-Erythrose 4-phosphate <=> 2-Dehydro-3-deoxy-D-arabino-heptonate 7-phosphate. Phosphoenolpyruvate + D-Erythrose 4-phosphate + H2O <=> 2-Dehydro-3-deoxy-D-arabino-heptonate 7-phosphate + Orthophosphate (R01826, EC 2.5.1.54). Catalysed by 3-deoxy-7-phosphoheptulonate synthase: aroH (XBW1_2995), aroG (XBW1_3478), aroF (XBW1_3632).
Step 2: 2-Dehydro-3-deoxy-D-arabino-heptonate 7-phosphate <=> 3-Dehydroquinate. 2-Dehydro-3-deoxy-D-arabino-heptonate 7-phosphate <=> 3-Dehydroquinate + Orthophosphate (R03083, EC 4.2.3.4). Catalysed by 3-dehydroquinate synthase: aroB (XBW1_0059).
Step 3: 3-Dehydroquinate <=> 3-Dehydroshikimate. 3-Dehydroquinate <=> 3-Dehydroshikimate + H2O (R03084, EC 4.2.1.10). Catalysed by 3-dehydroquinate dehydratase II: aroQ (XBW1_0534).
Step 4: 3-Dehydroshikimate <=> Shikimate. Shikimate + NADP+ <=> 3-Dehydroshikimate + NADPH + H+ (R02413, EC 1.1.1.25). Catalysed by shikimate dehydrogenase: aroE (XBW1_4561).
Step 5: Shikimate <=> Shikimate 3-phosphate. ATP + Shikimate <=> ADP + Shikimate 3-phosphate (R02412, EC 2.7.1.71). Catalysed by shikimate kinase: aroK (XBW1_0060), aroL (XBW1_3651).
Step 6: Shikimate 3-phosphate <=> 5-O-(1-Carboxyvinyl)-3-phosphoshikimate. Phosphoenolpyruvate + Shikimate 3-phosphate <=> Orthophosphate + 5-O-(1-Carboxyvinyl)-3-phosphoshikimate (R03460, EC 2.5.1.19). Catalysed by 3-phosphoshikimate 1-carboxyvinyltransferase: aroA (XBW1_3325).
Step 7: 5-O-(1-Carboxyvinyl)-3-phosphoshikimate <=> Chorismate. 5-O-(1-Carboxyvinyl)-3-phosphoshikimate <=> Chorismate + Orthophosphate (R01714, EC 4.2.3.5). Catalysed by chorismate synthase: aroC (XBW1_3188).

Pyridoxal phosphate biosynthesis, erythrose-4P => pyridoxal-P (module M00124, complete in this genome)
Step 1: D-Erythrose 4-phosphate <=> 4-Phospho-D-erythronate. D-Erythrose 4-phosphate + NAD+ + H2O <=> 4-Phospho-D-erythronate + NADH + H+ (R01825, EC 1.2.1.72). Catalysed by D-erythrose 4-phosphate dehydrogenase: epd (XBW1_1440).
Step 2: 4-Phospho-D-erythronate <=> 2-Oxo-3-hydroxy-4-phosphobutanoate. 4-Phospho-D-erythronate + NAD+ <=> 2-Oxo-3-hydroxy-4-phosphobutanoate + NADH + H+ (R04210, EC 1.1.1.290). Catalysed by erythronate-4-phosphate dehydrogenase: pdxB (XBW1_3113).
Step 3: 2-Oxo-3-hydroxy-4-phosphobutanoate <=> O-Phospho-4-hydroxy-L-threonine. O-Phospho-4-hydroxy-L-threonine + 2-Oxoglutarate <=> 2-Oxo-3-hydroxy-4-phosphobutanoate + L-Glutamate (R05085, EC 2.6.1.52). Catalysed by phosphoserine aminotransferase: serC (XBW1_3326).
Step 4: O-Phospho-4-hydroxy-L-threonine <=> 2-Amino-3-oxo-4-phosphonooxybutyrate. O-Phospho-4-hydroxy-L-threonine + NAD+ <=> 2-Amino-3-oxo-4-phosphonooxybutyrate + NADH + H+ (R05681, EC 1.1.1.262). Catalysed by 4-hydroxythreonine-4-phosphate dehydrogenase: pdxA (XBW1_0687).
Step 5: 2-Amino-3-oxo-4-phosphonooxybutyrate <=> 3-Amino-2-oxopropyl phosphate. 2-Amino-3-oxo-4-phosphonooxybutyrate <=> 3-Amino-2-oxopropyl phosphate + CO2 (R07406, EC 1.1.1.262). Catalysed by 4-hydroxythreonine-4-phosphate dehydrogenase: pdxA.
Step 6: 3-Amino-2-oxopropyl phosphate <=> Pyridoxine phosphate. 3-Amino-2-oxopropyl phosphate + 1-Deoxy-D-xylulose 5-phosphate <=> Pyridoxine phosphate + Orthophosphate + 2 H2O (R05838, EC 2.6.99.2). Catalysed by pyridoxine 5-phosphate synthase: pdxJ (XBW1_1666).
Step 7: Pyridoxine phosphate <=> Pyridoxal phosphate. Pyridoxine phosphate + Oxygen <=> Hydrogen peroxide + Pyridoxal phosphate (R00278, EC 1.4.3.5). Catalysed by pyridoxamine 5'-phosphate oxidase: pdxH (XBW1_2969).

UDP-MurNAc biosynthesis, Fru-6P => UDP-MurNAc (module M00995, complete in this genome)
Step 1: D-Fructose 6-phosphate <=> D-Glucosamine 6-phosphate. L-Glutamine + D-Fructose 6-phosphate <=> L-Glutamate + D-Glucosamine 6-phosphate (R00768, EC 2.6.1.16). Catalysed by glutamine---fructose-6-phosphate transaminase (isomerizing): glmS (XBW1_0021).
Step 2: D-Glucosamine 6-phosphate <=> alpha-D-Glucosamine 1-phosphate. alpha-D-Glucosamine 1-phosphate <=> D-Glucosamine 6-phosphate (R02060, EC 5.4.2.10). Catalysed by phosphoglucosamine mutase: glmM (XBW1_4418).
Step 3: alpha-D-Glucosamine 1-phosphate <=> N-Acetyl-alpha-D-glucosamine 1-phosphate. Acetyl-CoA + alpha-D-Glucosamine 1-phosphate <=> CoA + N-Acetyl-alpha-D-glucosamine 1-phosphate (R05332, EC 2.3.1.157). Catalysed by bifunctional UDP-N-acetylglucosamine pyrophosphorylase / glucosamine-1-phosphate N-acetyltransferase: glmU (XBW1_0022).
Step 4: N-Acetyl-alpha-D-glucosamine 1-phosphate <=> UDP-N-acetyl-alpha-D-glucosamine. UTP + N-Acetyl-alpha-D-glucosamine 1-phosphate <=> Diphosphate + UDP-N-acetyl-alpha-D-glucosamine (R00416, EC 2.7.7.23). Catalysed by bifunctional UDP-N-acetylglucosamine pyrophosphorylase / glucosamine-1-phosphate N-acetyltransferase: glmU.
Step 5: UDP-N-acetyl-alpha-D-glucosamine <=> UDP-N-acetyl-3-(1-carboxyvinyl)-D-glucosamine. Phosphoenolpyruvate + UDP-N-acetyl-alpha-D-glucosamine <=> UDP-N-acetyl-3-(1-carboxyvinyl)-D-glucosamine + Orthophosphate (R00660, EC 2.5.1.7). Catalysed by UDP-N-acetylglucosamine 1-carboxyvinyltransferase: murA (XBW1_0574), XBW1_3297.
Step 6: UDP-N-acetyl-3-(1-carboxyvinyl)-D-glucosamine <=> UDP-N-acetylmuramate. UDP-N-acetylmuramate + NAD+ <=> UDP-N-acetyl-3-(1-carboxyvinyl)-D-glucosamine + NADH + H+ (R03191, EC 1.3.1.98). Catalysed by UDP-N-acetylmuramate dehydrogenase: murB (XBW1_4606). Alternatively: UDP-N-acetylmuramate + NADP+ <=> UDP-N-acetyl-3-(1-carboxyvinyl)-D-glucosamine + NADPH + H+ (R03192, EC 1.3.1.98). Catalysed by UDP-N-acetylmuramate dehydrogenase: murB.

Tryptophan biosynthesis, chorismate => tryptophan (module M00023, complete in this genome)
Step 1: Chorismate <=> Anthranilate. Chorismate + Ammonia <=> Anthranilate + Pyruvate + H2O (R00985, EC 4.1.3.27). Catalysed by anthranilate synthase component I: trpE (XBW1_2008), trpE (XBW1_4369); anthranilate synthase component II: trpG (XBW1_2007), pabA (XBW1_4370); anthranilate synthase/phosphoribosyltransferase: trpD (XBW1_2006). Alternatively: Chorismate + L-Glutamine <=> Anthranilate + Pyruvate + L-Glutamate (R00986, EC 4.1.3.27). Catalysed by anthranilate synthase component I: trpE; anthranilate synthase component II: trpG, pabA; anthranilate synthase/phosphoribosyltransferase: trpD.
Step 2: Anthranilate <=> N-(5-Phospho-D-ribosyl)anthranilate. N-(5-Phospho-D-ribosyl)anthranilate + Diphosphate <=> Anthranilate + 5-Phospho-alpha-D-ribose 1-diphosphate (R01073, EC 2.4.2.18). Catalysed by anthranilate synthase/phosphoribosyltransferase: trpD.
Step 3: N-(5-Phospho-D-ribosyl)anthranilate <=> 1-(2-Carboxyphenylamino)-1-deoxy-D-ribulose 5-phosphate (R03509, EC 5.3.1.24). Catalysed by indole-3-glycerol phosphate synthase / phosphoribosylanthranilate isomerase: trpC (XBW1_2005).
Step 4: 1-(2-Carboxyphenylamino)-1-deoxy-D-ribulose 5-phosphate <=> Indoleglycerol phosphate. 1-(2-Carboxyphenylamino)-1-deoxy-D-ribulose 5-phosphate <=> Indoleglycerol phosphate + CO2 + H2O (R03508, EC 4.1.1.48). Catalysed by indole-3-glycerol phosphate synthase / phosphoribosylanthranilate isomerase: trpC.
Step 5: Indoleglycerol phosphate <=> L-Tryptophan. L-Serine + Indoleglycerol phosphate <=> L-Tryptophan + D-Glyceraldehyde 3-phosphate + H2O (R02722, EC 4.2.1.20). Catalysed by tryptophan synthase alpha chain: trpA (XBW1_2003); tryptophan synthase beta chain: trpB (XBW1_2004).

De novo pyrimidine biosynthesis, glutamine (+ PRPP) => UMP (module M00051, complete in this genome)
Step 1: L-Glutamine <=> Carbamoyl phosphate. 2 ATP + L-Glutamine + HCO3- + H2O <=> 2 ADP + Orthophosphate + L-Glutamate + Carbamoyl phosphate (R00575, EC 6.3.5.5). Catalysed by carbamoyl-phosphate synthase large subunit: carB (XBW1_1042); carbamoyl-phosphate synthase small subunit: carA (XBW1_1043).
Step 2: Carbamoyl phosphate <=> N-Carbamoyl-L-aspartate. Carbamoyl phosphate + L-Aspartate <=> Orthophosphate + N-Carbamoyl-L-aspartate (R01397, EC 2.1.3.2). Catalysed by aspartate carbamoyltransferase catalytic subunit: pyrB (XBW1_4378); aspartate carbamoyltransferase regulatory subunit: pyrI (XBW1_4384).
Step 3: N-Carbamoyl-L-aspartate <=> (S)-Dihydroorotate. (S)-Dihydroorotate + H2O <=> N-Carbamoyl-L-aspartate (R01993, EC 3.5.2.3). Catalysed by dihydroorotase: XBW1_0137, pyrC (XBW1_2683).
Step 4: (S)-Dihydroorotate <=> Orotate. (S)-Dihydroorotate + Quinone <=> Orotate + Hydroquinone (R01868, EC 1.3.5.2). Catalysed by dihydroorotate dehydrogenase: pyrD (XBW1_3278).
Step 5: Orotate + 5-Phospho-alpha-D-ribose 1-diphosphate <=> Orotidine 5'-phosphate. Orotidine 5'-phosphate + Diphosphate <=> Orotate + 5-Phospho-alpha-D-ribose 1-diphosphate (R01870, EC 2.4.2.10). Catalysed by orotate phosphoribosyltransferase: pyrE (XBW1_4711).
Step 6: Orotidine 5'-phosphate <=> UMP. Orotidine 5'-phosphate <=> UMP + CO2 (R00965, EC 4.1.1.23). Catalysed by orotidine-5'-phosphate decarboxylase: pyrF (XBW1_2038).

Glyoxylate cycle (module M00012, complete in this genome)
Step 1: Acetyl-CoA + Oxaloacetate <=> Citrate. Reaction R00351 (gltA, prpC, XBW1_3728), as in step 1 of module M00009.
Step 2: Citrate <=> cis-Aconitate. Reaction R01325 (acnA, acnB), as in step 2 of module M00009.
Step 3: cis-Aconitate <=> Isocitrate. Reaction R01900 (acnA, acnB), as in step 2 of module M00009.
Step 4: Isocitrate <=> Glyoxylate. Isocitrate <=> Succinate + Glyoxylate (R00479, EC 4.1.3.1). Catalysed by isocitrate/methylisocitrate lyase: aceA (XBW1_4132).
Step 5: Acetyl-CoA + Glyoxylate <=> (S)-Malate. (S)-Malate + CoA <=> Acetyl-CoA + H2O + Glyoxylate (R00472, EC 2.3.3.9). Catalysed by malate synthase: aceB (XBW1_4133).
Step 6: (S)-Malate <=> Oxaloacetate. Reaction R00342 (mdh), as in step 10 of module M00009.

Und-P-alpha-L-Ara4N biosynthesis, UDP-Glc => UDP-L-Ara4FN => Und-P-alpha-L-Ara4N (module M00761, complete in this genome)
Step 1: UDP-glucose <=> UDP-glucuronate. UDP-glucose + H2O + 2 NAD+ <=> UDP-glucuronate + 2 NADH + 2 H+ (R00286, EC 1.1.1.22). Catalysed by UDPglucose 6-dehydrogenase: udg (XBW1_2227).
Step 2: UDP-glucuronate <=> UDP-L-Ara4O. UDP-glucuronate + NAD+ <=> UDP-L-Ara4O + CO2 + NADH + H+ (R07658, EC 1.1.1.305). Catalysed by UDP-4-amino-4-deoxy-L-arabinose formyltransferase / UDP-glucuronic acid dehydrogenase (UDP-4-keto-hexauronic acid decarboxylating): pbgP (XBW1_3010).
Step 3: UDP-L-Ara4O <=> UDP-L-Ara4N. UDP-L-Ara4O + L-Glutamate <=> UDP-L-Ara4N + 2-Oxoglutarate (R07659, EC 2.6.1.87). Catalysed by UDP-4-amino-4-deoxy-L-arabinose-oxoglutarate aminotransferase: pgbP (XBW1_3012).
Step 4: UDP-L-Ara4N <=> UDP-L-Ara4FN. 10-Formyltetrahydrofolate + UDP-L-Ara4N <=> Tetrahydrofolate + UDP-L-Ara4FN (R07660, EC 2.1.2.13). Catalysed by UDP-4-amino-4-deoxy-L-arabinose formyltransferase / UDP-glucuronic acid dehydrogenase (UDP-4-keto-hexauronic acid decarboxylating): pbgP.
Step 5: UDP-L-Ara4FN <=> Undecaprenyl phosphate alpha-L-Ara4FN. UDP-L-Ara4FN + di-trans,poly-cis-Undecaprenyl phosphate <=> Undecaprenyl phosphate alpha-L-Ara4FN + UDP (R07661, EC 2.4.2.53). Catalysed by undecaprenyl-phosphate 4-deoxy-4-formamido-L-arabinose transferase: pbgP (XBW1_3011).
Step 6: Undecaprenyl phosphate alpha-L-Ara4FN <=> Undecaprenyl phosphate alpha-L-Ara4N. Undecaprenyl phosphate alpha-L-Ara4FN + H2O <=> Undecaprenyl phosphate alpha-L-Ara4N + Formate (R07662, EC 3.5.1.-). Catalysed by undecaprenyl phosphate-alpha-L-ara4FN deformylase: pbgP (XBW1_3009).

Pyrimidine deoxyribonucleotide biosynthesis, UDP => dTTP (module M00938, complete in this genome)
Step 1: UDP <=> dUDP. Reaction R02018 (nrdA, nrdB), as in step 7 of module M00053.
Step 2: dUDP <=> dUTP. Reaction R02331 (ndk), as in step 8 of module M00053.
Step 3: dUTP <=> dUMP. dUTP + H2O <=> dUMP + Diphosphate (R02100, EC 3.6.1.23). Catalysed by dUTP diphosphatase: dut (XBW1_4709).
Step 4: dUMP <=> dTMP. dUMP + 5,10-Methylenetetrahydrofolate <=> Dihydrofolate + dTMP (R02101, EC 2.1.1.45). Catalysed by thymidylate synthase: thyA (XBW1_4214).
Step 5: dTMP <=> dTDP. ATP + dTMP <=> ADP + dTDP (R02094, EC 2.7.4.9). Catalysed by dTMP kinase: tmk (XBW1_2484).
Step 6: dTDP <=> dTTP. ATP + dTDP <=> ADP + dTTP (R02093, EC 2.7.4.6). Catalysed by nucleoside-diphosphate kinase: ndk.

Guanine ribonucleotide biosynthesis, IMP => GDP,GTP (module M00050, complete in this genome)
Step 1: IMP <=> Xanthosine 5'-phosphate. IMP + NAD+ + H2O <=> Xanthosine 5'-phosphate + NADH + H+ (R01130, EC 1.1.1.205). Catalysed by IMP dehydrogenase: guaB (XBW1_2375).
Step 2: Xanthosine 5'-phosphate <=> GMP. ATP + Xanthosine 5'-phosphate + Ammonia <=> AMP + Diphosphate + GMP (R01230, EC 6.3.5.2). Catalysed by GMP synthase (glutamine-hydrolysing): guaA (XBW1_2374). Alternatively: ATP + Xanthosine 5'-phosphate + L-Glutamine + H2O <=> AMP + Diphosphate + GMP + L-Glutamate (R01231, EC 6.3.5.2). Catalysed by GMP synthase (glutamine-hydrolysing): guaA.
Step 3: GMP <=> GDP. ATP + GMP <=> ADP + GDP (R00332, EC 2.7.4.8). Catalysed by guanylate kinase: gmk (XBW1_0266).
Step 4: GDP <=> GTP. ATP + GDP <=> ADP + GTP (R00330, EC 2.7.4.6). Catalysed by nucleoside-diphosphate kinase: ndk.

Pyrimidine ribonucleotide biosynthesis, UMP => UDP/UTP,CDP/CTP (module M00052, complete in this genome)
Step 1: UMP <=> UDP. ATP + UMP <=> ADP + UDP (R00158, EC 2.7.4.22). Catalysed by uridylate kinase: pyrH (XBW1_4170).
Step 2: UDP <=> UTP. ATP + UDP <=> ADP + UTP (R00156, EC 2.7.4.6). Catalysed by nucleoside-diphosphate kinase: ndk.
Step 3: UTP <=> CTP. ATP + UTP + Ammonia <=> ADP + Orthophosphate + CTP (R00571, EC 6.3.4.2). Catalysed by CTP synthase: pyrG (XBW1_3957). Alternatively: ATP + UTP + L-Glutamine + H2O <=> ADP + Orthophosphate + CTP + L-Glutamate (R00573, EC 6.3.4.2). Catalysed by CTP synthase: pyrG.
Step 4: CTP <=> CDP. ATP + CDP <=> ADP + CTP (R00570, EC 2.7.4.6). Catalysed by nucleoside-diphosphate kinase: ndk.

ADP-LDmanHep biosynthesis, sedoheptulose-7P => ADP-LDmanHep (module M00064, complete in this genome)
Step 1: Sedoheptulose 7-phosphate <=> D-glycero-beta-D-manno-Heptose 7-phosphate (R05645, EC 5.3.1.28). Catalysed by D-sedoheptulose 7-phosphate isomerase: gmhA (XBW1_3679).
